Squalene and cholesterol synthesis in Escherichia coli DEC3D
Subsystem of AGORA2 Escherichia coli DEC3D, a genome-scale metabolic model of Escherichia coli DEC3D, version 2.01. It holds 4 reactions and 6 genes.

reaction | equation | compartment | EC | gene rule | PMID
DPMVDc: Diphosphomevalonate Decarboxylase, Cytosol | (R)-5-Diphosphomevalonate + ATP -> ADP + Carbon dioxide + Isopentenyl diphosphate + hydrogenphosphate | cytosol | - | WP_000137640.1 | -
IPDDI: Isopentenyl-Diphosphate D-Isomerase | Isopentenyl diphosphate <-> Dimethylallyl diphosphate | cytosol | 5.3.3.2 | WP_001192814.1 or BC43_RS07970 | -
FDPDPL: (2E,6E)-farnesyl-diphosphate diphosphate-lyase(alpha-farnesene-forming) | Farnesyl diphosphate <-> alpha-Farnesene + Diphosphate | cytosol | - | BC43_RS10575 or WP_001297933.1 | -
MEVK1c: Mevalonate Kinase (ATP) Cytosol | ATP + (R)-mevalonate -> (R)-5-phosphonatomevalonate(3-) + ADP + proton | cytosol | - | BC43_RS10450 | -

Genes: WP_000137640.1, BC43_RS10575, WP_001297933.1, WP_001192814.1, BC43_RS07970, BC43_RS10450